Glycine, serine and threonine metabolism - Chlamydia psittaci 08DC60
KEGG pathway cht00260
Organism: Chlamydia psittaci 08DC60 (Prokaryotes > Bacteria > Chlamydiota > Chlamydia)
The steps and any description are KEGG's general ones. This genome's genes are matched to them by orthology.
Class: Metabolism > Amino acid metabolism

Serine is derived from 3-phospho-D-glycerate, an intermediate of glycolysis, and glycine is derived from serine. Threonine is an essential amino acid, which animals cannot synthesize. In bacteria and plants, threonine is derived from aspartate.

Reactions:
  L-Aspartate => 4-Phospho-L-aspartate. ATP + L-Aspartate <=> ADP + 4-Phospho-L-aspartate (R00480, EC 2.7.2.4). Catalysed by aspartate kinase: CPS0D_0770.
  4-Phospho-L-aspartate => L-Aspartate 4-semialdehyde. L-Aspartate 4-semialdehyde + Orthophosphate + NADP+ <=> 4-Phospho-L-aspartate + NADPH + H+ (R02291, EC 1.2.1.11). Catalysed by aspartate-semialdehyde dehydrogenase: asd (CPS0D_0771).
  Glycine <=> L-Serine. 5,10-Methylenetetrahydrofolate + Glycine + H2O <=> Tetrahydrofolate + L-Serine (R00945, EC 2.1.2.1). Catalysed by glycine hydroxymethyltransferase: CPS0D_0253.
  Dihydrolipoylprotein => Lipoylprotein. Dihydrolipoylprotein + NAD+ <=> Lipoylprotein + NADH + H+ (R03815, EC 1.8.1.4). Catalysed by dihydrolipoyl dehydrogenase: lpdA (CPS0D_1006).
  L-Serine => Phosphatidylserine. CDP-diacylglycerol + L-Serine <=> CMP + Phosphatidylserine (R01800, EC 2.7.8.8). Catalysed by CDP-diacylglycerol---serine O-phosphatidyltransferase: CPS0D_0844.
  2-Phospho-D-glycerate <=> 3-Phospho-D-glycerate (R01518, EC 5.4.2.11). Catalysed by 2,3-bisphosphoglycerate-dependent phosphoglycerate mutase: CPS0D_0976.

Other genes on the map:
  CPS0D_0396: glycine cleavage system protein H [K02437]
